One subsystem of 1056 (emmaatlls/git_repository_emma), a genome-scale metabolic model of an organism or community that the file does not name: 73 reactions and 70 genes.
The model file names no subsystems; reactions are grouped by the subsystem or pathway that their identifiers have in BiGG, VMH, KEGG or MetaCyc, so a group may be only a fragment of its pathway.

reaction | equation | compartment | EC | gene rule | PMID
Arsenate reductase | Arsenate + 2 Reduced glutathione + 2 H+ -> Arsenite + Oxidized glutathione + H2O | cytosol | 1.20.4.1 | LGNGDG_03578 or LGNGDG_03580 | -
Chloride transport out via proton antiport (2:1) (periplasm) | 2 Chloride [cytosol] + H+ [periplasm] -> 2 Chloride [periplasm] + H+ [cytosol] | several | - | LGNGDG_02197 | -
Copper (Cu+2) ABC transporter (periplasm) | ATP [cytosol] + Copper [cytosol] + H2O [cytosol] -> ADP [cytosol] + Copper [periplasm] + H+ [cytosol] + Phosphate [cytosol] | several | 3.6.3.4 | LGNGDG_01914 or LGNGDG_01915 | -
23dhbsz3  Fe III import | 2-3-dihydroxybenzoylserine trimer-Fe-III [extracellular space] + H+ [periplasm] -> 2-3-dihydroxybenzoylserine trimer-Fe-III [periplasm] + H+ [cytosol] | several | - | (LGNGDG_02230 and LGNGDG_05027) or (LGNGDG_01561 and LGNGDG_02230 and LGNGDG_05027) | -
23dhbsz3 Fe III transport via ABC system periplasm | ATP [cytosol] + 2-3-dihydroxybenzoylserine trimer-Fe-III [periplasm] + H2O [cytosol] -> ADP [cytosol] + 2-3-dihydroxybenzoylserine trimer-Fe-III [cytosol] + H+ [cytosol] + Phosphate [cytosol] | several | - | LGNGDG_04873 | -
Fe(III)-(2,3-dihydroxybenzoylserine)3 reductase via NADPH | 2 2-3-dihydroxybenzoylserine trimer-Fe-III + NADPH -> 2 2-3-dihydroxybenzoylserine trimer + 2 Fe2+ + 3 H+ + NADP+ | cytosol | - | LGNGDG_01504 | -
23DHBS polymer hydrolase | 2-3-dihydroxybenzoylserine trimer + H2O -> 2-3-dihydroxybenzoylserine dimer + 2,3-dihydroxybenzoylserine + H+ | cytosol | - | - | -
23DHBS polymer hydrolase | 2-3-dihydroxybenzoylserine dimer + H2O -> 2 2,3-dihydroxybenzoylserine + H+ | cytosol | - | - | -
Iron (Fe+2) transport out via proton antiport (periplasm) | Fe2+ [cytosol] + H+ [periplasm] -> Fe2+ [periplasm] + H+ [cytosol] | several | - | LGNGDG_02530 | -
Iron (II) transport via ABC system (periplasm) | ATP [cytosol] + Fe2+ [periplasm] + H2O [cytosol] -> ADP [cytosol] + Fe2+ [cytosol] + H+ [cytosol] + Phosphate [cytosol] | several | - | LGNGDG_02549 or LGNGDG_04008 | -
Ferroxidase | 4 Fe2+ + 4 H+ + O2 -> 4 Iron (Fe3+) + 2 H2O | cytosol | 1.16.3.1 | LGNGDG_01545 | -
Ferroxidase | 4 Fe2+ + 4 H+ + O2 -> 4 Iron (Fe3+) + 2 H2O | periplasm | 1.16.3.1 | LGNGDG_00488 or LGNGDG_01108 | -
Iron (III) transport via ABC system (periplasm to cytoplasm) | ATP [cytosol] + Iron (Fe3+) [periplasm] + H2O [cytosol] -> ADP [cytosol] + Iron (Fe3+) [cytosol] + H+ [cytosol] + Phosphate [cytosol] | several | 3.6.3.30 | LGNGDG_03610 or (LGNGDG_03610 and LGNGDG_03611 and LGNGDG_03612) | -
FMNH2-dependent monooxygenase | Reduced FMN + Isethionic acid + O2 -> FMN C17H19N4O9P + Glycolaldehyde + H2O + H+ + Sulfite | cytosol | 1.14.14.5 | LGNGDG_04370 | -
FMNH2-dependent monooxygenase (methanesulfonate) | Reduced FMN + Methanesulfonate + O2 -> Formaldehyde + FMN C17H19N4O9P + H2O + H+ + Sulfite | cytosol | 1.14.14.34, 1.14.14.5 | LGNGDG_04370 | -
FMNH2-dependent monooxygenase (ethanesulfonate) | Ethanesulfonate + Reduced FMN + O2 -> Acetaldehyde + FMN C17H19N4O9P + H2O + H+ + Sulfite | cytosol | - | LGNGDG_04370 | -
FMNH2-dependent monooxygenase (butanesulfonate) | Butanesulfonate + Reduced FMN + O2 -> Butanal + FMN C17H19N4O9P + H2O + H+ + Sulfite | cytosol | 1.14.14.5 | LGNGDG_04370 | -
FMNH2-dependent monooxygenase (sulfoacetate) | Reduced FMN + O2 + Sulfoacetate -> FMN C17H19N4O9P + Glyoxylate + H2O + H+ + Sulfite | cytosol | - | LGNGDG_04370 | -
Ferric-dicitrate reductase via nadph | 2 Fe(III)dicitrate + NADPH -> 4 Citrate + 2 Fe2+ + H+ + NADP+ | cytosol | - | LGNGDG_01504 | -
Iron transport from ferric-dicitrate via ABC system (periplasm) | ATP [cytosol] + Fe(III)dicitrate [periplasm] + H2O [cytosol] -> ADP [cytosol] + 2 Citrate [cytosol] + Iron (Fe3+) [cytosol] + H+ [cytosol] + Phosphate [cytosol] | several | - | LGNGDG_03919 or LGNGDG_04873 | -
Fe(III) hydroxamate Fe-loading reaction (spontaneaous) | Iron (Fe3+) + Fe(III)hydoxamate, unloaded -> Fe(III)hydroxamate | extracellular space | - | none (spontaneous) | -
Fe-enterobactin transport via ABC system (periplasm) | ATP [cytosol] + Fe-enterobactin [periplasm] + H2O [cytosol] -> ADP [cytosol] + Fe-enterobactin [cytosol] + H+ [cytosol] + Phosphate [cytosol] | several | 3.6.3.34 | LGNGDG_04873 | -
Fe-enterobactin reduction via nadph | 2 Fe-enterobactin + NADPH -> 2 Enterochelin + 2 Fe2+ + H+ + NADP+ | cytosol | - | LGNGDG_01504 | -
Enterochelin transport (secretion periplasm) | Enterochelin [periplasm] + H+ [periplasm] -> Enterochelin [extracellular space] + H+ [cytosol] | several | - | LGNGDG_03589 | -
Hydrogen sulfide oxidation | Hydrogen sulfide + 2 O2 -> 2 H+ + Sulfate | cytosol | - | none (spontaneous) | -
Mercury (Hg+2) ABC transporter (periplasm) | ATP [cytosol] + H2O [cytosol] + Mercury charged 2 [cytosol] -> ADP [cytosol] + H+ [cytosol] + Mercury charged 2 [periplasm] + Phosphate [cytosol] | several | - | LGNGDG_01915 | -
Mercury (Hg+2) transport out via proton antiport (periplasm) | H+ [periplasm] + Mercury charged 2 [cytosol] -> H+ [cytosol] + Mercury charged 2 [periplasm] | several | - | LGNGDG_02530 | -
Magnesium (+2) transport in via diffusion | Magnesium [periplasm] -> Magnesium [cytosol] | several | - | LGNGDG_00169 or LGNGDG_02221 | -
Magnesium (Mg+2) ABC transporter (ubtake, periplasm) | ATP [cytosol] + H2O [cytosol] + Magnesium [periplasm] -> ADP [cytosol] + H+ [cytosol] + Magnesium [cytosol] + Phosphate [cytosol] | several | 3.6.3.2 | LGNGDG_01351 and LGNGDG_02746 | -
Molybdate transport via ABC system (periplasm) | ATP [cytosol] + H2O [cytosol] + Molybdate [periplasm] -> ADP [cytosol] + H+ [cytosol] + Molybdate [cytosol] + Phosphate [cytosol] | several | 3.6.3.29 | LGNGDG_00889 or LGNGDG_00890 or (LGNGDG_00890 and LGNGDG_04367) or (LGNGDG_04367 and LGNGDG_04386 and LGNGDG_04387 and LGNGDG_04388) | -
Sodium transport out via proton antiport (cytoplasm to periplasm) | H+ [periplasm] + Sodium [cytosol] -> H+ [cytosol] + Sodium [periplasm] | several | - | LGNGDG_00536 or LGNGDG_02650 or LGNGDG_02973 | -
Ammonia reversible transport (periplasm) | Ammonium [periplasm] <-> Ammonium [cytosol] | several | - | LGNGDG_01801 or LGNGDG_04296 (can also be spontaneous) | -
Nitrite transport in via proton symport, reversible (periplasm) | H+ [periplasm] + Nitrite [periplasm] -> H+ [cytosol] + Nitrite [cytosol] | several | - | LGNGDG_00612 | -
O2 transport via diffusion (periplasm) | O2 [periplasm] <-> O2 [cytosol] | several | - | none (spontaneous) | -
Phosphate reversible transport via symport (periplasm) | H+ [periplasm] + Phosphate [periplasm] -> H+ [cytosol] + Phosphate [cytosol] | several | - | LGNGDG_03285 | -
Phosphate export via facillated diffusion (periplasm) | Phosphate [cytosol] -> Phosphate [periplasm] | several | - | LGNGDG_01021 | -
Phosphate transport via ABC system (uptake, periplasm) | ATP [cytosol] + H2O [cytosol] + Phosphate [periplasm] -> ADP [cytosol] + H+ [cytosol] + 2 Phosphate [cytosol] | several | 3.6.3.27 | LGNGDG_04079 and LGNGDG_04080 and LGNGDG_04081 and LGNGDG_04082 | -
Salmochelin s2 Fe III import | H+ [periplasm] + Salmochelin-S2-Fe-III [extracellular space] -> H+ [cytosol] + Salmochelin-S2-Fe-III [periplasm] | several | - | LGNGDG_01561 | -
Salmochelin s2 Fe III transport via ABC system periplasm | ATP [cytosol] + H2O [cytosol] + Salmochelin-S2-Fe-III [periplasm] -> ADP [cytosol] + H+ [cytosol] + Phosphate [cytosol] + Salmochelin-S2-Fe-III [cytosol] | several | - | LGNGDG_04873 | -
Salmochelin s2 Fe III reduction and offloading | Reduced FMN + 2 Salmochelin-S2-Fe-III -> 2 Fe2+ + FMN C17H19N4O9P + 4 H+ + 2 Salmochelin-S2 | cytosol | - | - | -
Salmochelin s2 hydrolase | H2O + Salmochelin-S2 -> Salmochelin-S1 + Salmochelin-SX | cytosol | - | - | -
Salmochelin s1 hydrolase | H2O + Salmochelin-S1 -> 2,3-dihydroxybenzoylserine + Salmochelin-SX + H+ | cytosol | - | - | -
Salmochelin S4 Fe III transport via ABC system periplasm | ATP [cytosol] + H2O [cytosol] + Salmochelin-S4-Fe-III [periplasm] -> ADP [cytosol] + H+ [cytosol] + Phosphate [cytosol] + Salmochelin-S4-Fe-III [cytosol] | several | - | LGNGDG_04873 | -
Salmochelin S4 Fe III reduction Fe III unloading | Reduced FMN + 2 Salmochelin-S4-Fe-III -> 2 Fe2+ + FMN C17H19N4O9P + 4 H+ + 2 Salmochelin-S4 | cytosol | - | - | -
Salmochelin S4 transport secretion periplasm | H+ [periplasm] + Salmochelin-S4 [periplasm] -> H+ [cytosol] + Salmochelin-S4 [extracellular space] | several | - | - | -
Selenatenate transport via ABC system (periplasm) | ATP [cytosol] + H2O [cytosol] + Selenate [periplasm] -> ADP [cytosol] + H+ [cytosol] + Phosphate [cytosol] + Selenate [cytosol] | several | - | LGNGDG_00890 or LGNGDG_04385 or (LGNGDG_00890 and LGNGDG_04367) or (LGNGDG_04369 and LGNGDG_04372) | -
Selenate reductase | Menaquinol 8 + Selenate -> H2O + Menaquinone 8 + Selenite | cytosol | - | LGNGDG_03373 | -
Selenate transport via proton symport (periplasm) | 2 H+ [periplasm] + Selenate [periplasm] -> 2 H+ [cytosol] + Selenate [cytosol] | several | - | LGNGDG_00890 | -
Selenite ABC transporter (periplasm) | ATP [cytosol] + H2O [cytosol] + Selenite [periplasm] -> ADP [cytosol] + H+ [cytosol] + Phosphate [cytosol] + Selenite [cytosol] | several | - | LGNGDG_00890 or (LGNGDG_00890 and LGNGDG_04367) | -
Selenite transport via proton symport (periplasm) | H+ [periplasm] + Selenite [periplasm] -> H+ [cytosol] + Selenite [cytosol] | several | - | LGNGDG_00890 | -
Sulfate transport in via proton symport (periplasm to cytoplasm) | H+ [periplasm] + Sulfate [periplasm] -> H+ [cytosol] + Sulfate [cytosol] | several | - | LGNGDG_01340 or LGNGDG_04318 | -
Sulfate transport via ABC system (periplasm) | ATP [cytosol] + H2O [cytosol] + Sulfate [periplasm] -> ADP [cytosol] + H+ [cytosol] + Phosphate [cytosol] + Sulfate [cytosol] | several | 3.6.3.25 | LGNGDG_00889 or LGNGDG_00890 or LGNGDG_04385 or (LGNGDG_00890 and LGNGDG_04367) or (LGNGDG_04367 and LGNGDG_04386 and LGNGDG_04387 and LGNGDG_04388) | -
Thiosulfate transport via ABC system (periplasm) | ATP [cytosol] + H2O [cytosol] + Thiosulfate [periplasm] -> ADP [cytosol] + H+ [cytosol] + Phosphate [cytosol] + Thiosulfate [cytosol] | several | 3.6.3.25 | LGNGDG_00890 or LGNGDG_04385 or (LGNGDG_00890 and LGNGDG_04367) or (LGNGDG_04367 and LGNGDG_04386 and LGNGDG_04387 and LGNGDG_04388) | -
Cadmium (Cd+2) ABC transporter (periplasm) | ATP [cytosol] + Cadmium [cytosol] + H2O [cytosol] -> ADP [cytosol] + Cadmium [periplasm] + H+ [cytosol] + Phosphate [cytosol] | several | 3.6.3.3, 3.6.3.46 | LGNGDG_00445 or LGNGDG_01915 | -
Cadmium (+2) transport in via permease (no H+) | Cadmium [periplasm] -> Cadmium [cytosol] | several | - | - | -
Cadmium (Cd+2) transport out via proton antiport (periplasm) | Cadmium [cytosol] + H+ [periplasm] -> Cadmium [periplasm] + H+ [cytosol] | several | - | LGNGDG_00019 or LGNGDG_02530 | -
Cobalt (Co+2) ABC transporter (periplasm) | ATP [cytosol] + Co2+ [cytosol] + H2O [cytosol] -> ADP [cytosol] + Co2+ [periplasm] + H+ [cytosol] + Phosphate [cytosol] | several | - | LGNGDG_01915 | -
Cobalt transport in via permease (no H+) | Co2+ [periplasm] -> Co2+ [cytosol] | several | - | LGNGDG_00169 or LGNGDG_02221 | -
Cobalt (Co+2) transport out via proton antiport (periplasm) | Co2+ [cytosol] + H+ [periplasm] -> Co2+ [periplasm] + H+ [cytosol] | several | - | LGNGDG_00019 or LGNGDG_02530 | -
Potassium ABC transporter (periplasm) | ATP [cytosol] + H2O [cytosol] + Potassium [periplasm] -> ADP [cytosol] + H+ [cytosol] + Potassium [cytosol] + Phosphate [cytosol] | several | 3.6.3.10, 3.6.3.12 | LGNGDG_01465 or (LGNGDG_01466 and LGNGDG_01467 and LGNGDG_01468) | -
Potassium transport out via proton antiport (periplasm) | H+ [periplasm] + Potassium [cytosol] -> H+ [cytosol] + Potassium [periplasm] | several | - | LGNGDG_00536 or LGNGDG_01964 or LGNGDG_02681 or (LGNGDG_00861 and LGNGDG_00862 and LGNGDG_00863 and LGNGDG_00864 and LGNGDG_00865 and LGNGDG_00866) | -
Potassium transport in via proton symport (periplasm) | H+ [periplasm] + Potassium [periplasm] -> H+ [cytosol] + Potassium [cytosol] | several | - | LGNGDG_02243 | -
Manganese (Mn+2) transport out via proton antiport (periplasm) | H+ [periplasm] + Manganese [cytosol] -> H+ [cytosol] + Manganese [periplasm] | several | - | LGNGDG_00019 or LGNGDG_02530 | -
Manganese Mn2 transport via ABC system periplasm | ATP [cytosol] + H2O [cytosol] + Manganese [periplasm] -> ADP [cytosol] + H+ [cytosol] + Manganese [cytosol] + Phosphate [cytosol] | several | 3.6.3.35 | LGNGDG_03639 | -
Nickle (Ni+2) ABC transporter (periplasm) | ATP [cytosol] + H2O [cytosol] + Nickel [cytosol] -> ADP [cytosol] + H+ [cytosol] + Nickel [periplasm] + Phosphate [cytosol] | several | 3.6.3.24 | LGNGDG_01915 | -
Nickel (+2) transport in via permease (no H+) | Nickel [periplasm] -> Nickel [cytosol] | several | - | LGNGDG_00169 or LGNGDG_02221 | -
Nickle (Ni+2) transport out via proton antiport (periplasm) | H+ [periplasm] + Nickel [cytosol] -> H+ [cytosol] + Nickel [periplasm] | several | - | LGNGDG_00019 or LGNGDG_02530 | -
Nickel transport via ABC system (uptake, periplasm) | ATP [cytosol] + H2O [cytosol] + Nickel [periplasm] -> ADP [cytosol] + H+ [cytosol] + Nickel [cytosol] + Phosphate [cytosol] | several | 3.6.3.24 | LGNGDG_00896 | -
Zinc (Zn+2) ABC transporter, efflux (periplasm) | ATP [cytosol] + H2O [cytosol] + Zinc [cytosol] -> ADP [cytosol] + H+ [cytosol] + Phosphate [cytosol] + Zinc [periplasm] | several | 3.6.3.5 | LGNGDG_00445 or LGNGDG_01915 | -
Zinc (Zn+2) transport via ABC system (periplasm) | ATP [cytosol] + H2O [cytosol] + Zinc [periplasm] -> ADP [cytosol] + H+ [cytosol] + Phosphate [cytosol] + Zinc [cytosol] | several | 3.6.3.5 | LGNGDG_02457 or LGNGDG_03919 or (LGNGDG_02457 and LGNGDG_03540) or (LGNGDG_02457 and LGNGDG_03541) | -
Zinc (Zn+2) transport out via proton antiport (periplasm) | H+ [periplasm] + Zinc [cytosol] -> H+ [cytosol] + Zinc [periplasm] | several | - | LGNGDG_00019 or LGNGDG_02530 | -
Boundary reactions, extracellular space, both ways: Selenite; Selenate.

Genes: LGNGDG_03578, LGNGDG_03580, LGNGDG_00445, LGNGDG_01915, LGNGDG_00019, LGNGDG_02530, LGNGDG_02197, LGNGDG_00169, LGNGDG_02221, LGNGDG_01914, LGNGDG_04873, LGNGDG_02230, LGNGDG_05027, LGNGDG_01561, LGNGDG_04370, LGNGDG_02549, LGNGDG_04008, LGNGDG_01504, LGNGDG_03919, LGNGDG_03610, LGNGDG_03611, LGNGDG_03612, LGNGDG_03589, LGNGDG_01545, LGNGDG_00488, LGNGDG_01108, LGNGDG_01465, LGNGDG_01466, LGNGDG_01467, LGNGDG_01468, LGNGDG_02243, LGNGDG_00536, LGNGDG_01964, LGNGDG_02681, LGNGDG_00861, LGNGDG_00862, LGNGDG_00863, LGNGDG_00864, LGNGDG_00865, LGNGDG_00866, LGNGDG_01351, LGNGDG_02746, LGNGDG_03639, LGNGDG_00889, LGNGDG_00890, LGNGDG_04367, LGNGDG_04386, LGNGDG_04387, LGNGDG_04388, LGNGDG_02650, LGNGDG_02973, LGNGDG_01801, LGNGDG_04296, LGNGDG_00896, LGNGDG_00612, LGNGDG_03285, LGNGDG_01021, LGNGDG_04079, LGNGDG_04080, LGNGDG_04081, LGNGDG_04082, LGNGDG_03373, LGNGDG_04385, LGNGDG_04369, LGNGDG_04372, LGNGDG_01340, LGNGDG_04318, LGNGDG_02457, LGNGDG_03540, LGNGDG_03541

Subsystem: Inorganic Ion Transport and Metabolism